Glyoxylate and dicarboxylate metabolism in Clostridium novyi (strain NT)
Subsystem of Path2Models BMID000000141252, a genome-scale metabolic model of Clostridium novyi (strain NT). It holds 23 reactions and 23 genes.
The model assigns no subsystems; reactions are grouped by the KEGG pathway of their KEGG reaction, so a group may be only a fragment of its pathway. Arrows are two-way because the pipeline did not curate directions.

1. isocitrate hydro-lyase (cis-aconitate-forming), EC 4.2.1.3
   H2O + cis-aconitate(3-) ⇌ isocitrate(3-)  (intracellular)
   Genes: NT01CX_RS08380 [NT01CX_0140]
   KEGG R01900

2. citrate hydro-lyase (cis-aconitate-forming), EC 4.2.1.3, 4.2.1.4
   H2O + cis-aconitate(3-) ⇌ citrate  (intracellular)
   Genes: NT01CX_RS08380 [NT01CX_0140] or MetaCyc_GH98_1708_MONOMER
   KEGG R01325

3. acetyl-CoA:oxaloacetate C-acetyltransferase (thioester-hydrolysing), EC 2.3.3.1, 2.3.3.3, 4.1.3.7
   H2O + acetyl-CoA(4-) + oxaloacetate ⇌ H(+) + CoA + citrate  (intracellular)
   Genes: NT01CX_RS08845 [NT01CX_0234] or MetaCyc_GH98_1801_MONOMER
   KEGG R00351

4. Acetyl-CoA:acetyl-CoA C-acetyltransferase, EC 2.3.1.16, 2.3.1.9
   CoA + acetoacetyl-CoA(4-) ⇌ 2 acetyl-CoA(4-)  (intracellular)
   Genes: NT01CX_RS10320 [NT01CX_0538] or NT01CX_RS10635 [NT01CX_0603]
   KEGG R00238

5. acetyl-CoA:glyoxylate C-acetyltransferase (thioester-hydrolysing, carboxymethyl-forming), EC 2.3.3.9, 4.1.3.2
   H2O + acetyl-CoA(4-) + glyoxylate ⇌ H(+) + CoA + (S)-malate  (intracellular)
   KEGG R00472

6. (S)-malate:NAD+ oxidoreductase, EC 1.1.1.299, 1.1.1.37, 1.1.1.38
   H(+) + NADH(2-) + oxaloacetate ⇌ NAD(+) + (S)-malate  (intracellular)
   Genes: MetaCyc_GH98_1803_MONOMER
   KEGG R00342

7. (S)-Malate:CoA ligase (ADP-forming), EC 6.2.1.9
   CoA + ATP + (S)-malate ⇌ (S)-malyl-CoA + ADP + phosphate  (intracellular)
   KEGG R01256

8. (3S)-3-carboxy-3-hydroxypropanoyl-CoA glyoxylate-lyase (acetyl-CoA-forming), EC 4.1.3.24
   acetyl-CoA(4-) + glyoxylate ⇌ (S)-malyl-CoA  (intracellular)
   KEGG R00473

9. Glycolate:NAD+ oxidoreductase, EC 1.1.1.26, 1.1.1.29, 1.1.1.79
   H(+) + NADH(2-) + glyoxylate ⇌ glycolate + NAD(+)  (intracellular)
   Genes: NT01CX_RS03680 [NT01CX_1612]
   KEGG R00717

10. Glycolate:oxygen 2-oxidoreductase, EC 1.1.3.-, 1.1.3.15
   hydrogen peroxide + glyoxylate ⇌ glycolate + dioxygen  (intracellular)
   Genes: NT01CX_RS03680 [NT01CX_1612]
   KEGG R00475

11. glycolate:NADP+ oxidoreductase, EC 1.1.1.26, 1.1.1.79
   H(+) + NADPH + glyoxylate ⇌ glycolate + NADP(+)  (intracellular)
   Genes: NT01CX_RS03680 [NT01CX_1612]
   KEGG R00465

12. glycolate:acceptor 2-oxidoreductase, EC 1.1.99.14
   AH2 + glyoxylate ⇌ glycolate + an oxidized electron acceptor  (intracellular)
   Genes: NT01CX_RS03680 [NT01CX_1612] or MetaCyc_GH98_744_MONOMER
   KEGG R00476

13. D-Glycerate:NADP+ 2-oxidoreductase, EC 1.1.1.79, 1.1.1.81, 1.1.1.92
   H(+) + 3-hydroxypyruvate + NADPH ⇌ D-glycerate + NADP(+)  (intracellular)
   Genes: MetaCyc_GH98_2292_MONOMER
   KEGG R01392

14. ATP:(R)-glycerate 3-phosphotransferase, EC 2.7.1.31
   H(+) + 3-phospho-D-glycerate + ADP ⇌ D-glycerate + ATP  (intracellular)
   Genes: NT01CX_RS00590 [NT01CX_0984] or MetaCyc_GH98_117_MONOMER
   KEGG R01514

15. hydrogen-peroxide:hydrogen-peroxide oxidoreductase, EC 1.11.1.21, 1.11.1.6
   2 H2O + dioxygen ⇌ 2 hydrogen peroxide  (intracellular)
   Genes: MetaCyc_GH98_119_MONOMER
   KEGG R00009

16. Formate:NAD+ oxidoreductase, EC 1.2.1.2
   formate + NAD(+) ⇌ NADH(2-) + CO(2)  (intracellular)
   Genes: MetaCyc_GH98_2165_MONOMER
   KEGG R00519

17. glycine synthase, EC 1.4.4.2, 1.8.1.4, 2.1.2.10
   glycine + (6S)-5,6,7,8-tetrahydrofolate + NAD(+) ⇌ NADH(2-) + CO(2) + NH4(+) + (6R)-5,10-methylenetetrahydrofolate  (intracellular)
   Genes: MetaCyc_GH98_1873_MONOMER
   KEGG R01221

18. 5,10-Methylenetetrahydrofolate:glycine hydroxymethyltransferase, EC 2.1.2.1
   (6R)-5,10-methylenetetrahydrofolate + H2O + glycine ⇌ L-serine + (6S)-5,6,7,8-tetrahydrofolate  (intracellular)
   Genes: glyA [NT01CX_1853] or MetaCyc_GH98_985_MONOMER
   KEGG R00945

19. L-Serine:glyoxylate aminotransferase, EC 2.6.1.45
   L-serine + glyoxylate ⇌ glycine + 3-hydroxypyruvate  (intracellular)
   Genes: glyA [NT01CX_1853] or MetaCyc_GH98_2293_MONOMER
   KEGG R00588

20. 10-Formyltetrahydrofolate amidohydrolase, EC 3.5.1.10
   H2O + 10-formyltetrahydrofolate(2-) ⇌ H(+) + formate + (6S)-5,6,7,8-tetrahydrofolate  (intracellular)
   KEGG R00944

21. L-Glutamate:ammonia ligase (ADP-forming), EC 6.3.1.2
   H(+) + L-glutamine zwitterion + ADP + phosphate ⇌ NH4(+) + ATP + L-glutamate  (intracellular)
   Genes: NT01CX_RS10895 [NT01CX_0655] or MetaCyc_GH98_2219_MONOMER
   KEGG R00253

22. 4-hydroxy-2-oxoglutarate glyoxylate-lyase (pyruvate-forming), EC 4.1.1.3, 4.1.2.14, 4.1.3.16
   pyruvate + glyoxylate ⇌ 4-hydroxy-2-oxoglutarate(2-)  (intracellular)
   Genes: NT01CX_RS03020 [NT01CX_1477]
   KEGG R00470

23. (3R)-3-Hydroxybutanoyl-CoA hydro-lyase, EC 1.1.1.36, 4.2.1.55
   H2O + crotonoyl-CoA(4-) ⇌ (R)-3-hydroxybutanoyl-CoA(4-)  (intracellular)
   Genes: NT01CX_RS10000 [NT01CX_0474] or MetaCyc_GH98_2038_MONOMER
   KEGG R03027